Coprococcus_catus_GD_7_kbase_refined (hzauzqy/Exogenous-Nutrients): Starch and sucrose metabolism
Organism: Pseudocoprococcus catus
9 reactions and 4 genes.

- psicoselysine ⇌ fructoselysine in the cytosol. fructoselysine 3-epimerase, encoded by Coprococcus_catus_GD7.fna_assembly.RAST.CDS.731.
- Maltose + phosphate ⇌ beta D-Glucose 1-phosphate + D-glucose in the cytosol. Maltose phosphorylase, encoded by Coprococcus_catus_GD7.fna_assembly.RAST.CDS.2874.
- Maltose + maltotriose → D-glucose + Maltotetraose in the cytosol. Amylomaltase (maltotriose) (EC 2.4.1.25), encoded by Coprococcus_catus_GD7.fna_assembly.RAST.CDS.815 or Coprococcus_catus_GD7.fna_assembly.RAST.CDS.1299.
- Maltose + Maltotetraose → D-glucose + maltopentaose in the cytosol. Amylomaltase (maltotetraose) (EC 2.4.1.25), encoded by Coprococcus_catus_GD7.fna_assembly.RAST.CDS.1299 or Coprococcus_catus_GD7.fna_assembly.RAST.CDS.815.
- Maltose + maltopentaose → D-glucose + Maltohexaose in the cytosol. Amylomaltase (maltopentaose) (EC 2.4.1.25), encoded by Coprococcus_catus_GD7.fna_assembly.RAST.CDS.1299 or Coprococcus_catus_GD7.fna_assembly.RAST.CDS.815.
- Maltose + Maltohexaose → D-glucose + maltoheptaose in the cytosol. Amylomaltase (maltohexaose) (EC 2.4.1.25), encoded by Coprococcus_catus_GD7.fna_assembly.RAST.CDS.1299 or Coprococcus_catus_GD7.fna_assembly.RAST.CDS.815.
- Maltohexaose + phosphate ⇌ D-Glucose 1-phosphate + maltopentaose in the cytosol. Maltodextrin phosphorylase (maltohexaose) (EC 2.4.1.1), encoded by Coprococcus_catus_GD7.fna_assembly.RAST.CDS.2874.
- maltopentaose + phosphate ⇌ D-Glucose 1-phosphate + Maltotetraose in the cytosol. Maltodextrin phosphorylase (maltopentaose) (EC 2.4.1.1), encoded by Coprococcus_catus_GD7.fna_assembly.RAST.CDS.2874.
- Maltotetraose + phosphate → D-Glucose 1-phosphate + maltotriose in the cytosol. maltodextrin phosphorylase, encoded by Coprococcus_catus_GD7.fna_assembly.RAST.CDS.2874.

Genes: Coprococcus_catus_GD7.fna_assembly.RAST.CDS.815, Coprococcus_catus_GD7.fna_assembly.RAST.CDS.1299, Coprococcus_catus_GD7.fna_assembly.RAST.CDS.731, Coprococcus_catus_GD7.fna_assembly.RAST.CDS.2874